Pentose phosphate pathway in an organism or community that the file does not name
Subsystem of EcuniculiGBM1 (maureencarey/paradigm), a genome-scale metabolic model of an organism or community that the file does not name. It holds 13 reactions and 9 genes.
The model file names no subsystems; reactions are grouped by the subsystem or pathway that their identifiers have in BiGG, VMH, KEGG or MetaCyc, so a group may be only a fragment of its pathway.

- Alpha-D-Ribose 5-phosphate => D-Ribulose 5-phosphate in the cytoplasm. Ribose-5-phosphate isomerase (EC 5.3.1.6), encoded by ECU10_0180-t26_1-p1. MetaNetX MNXR104084.
- D-Ribulose 5-phosphate => D-Xylulose 5-phosphate in the cytoplasm. Ribulose 5-phosphate 3-epimerase (EC 5.1.3.1), encoded by ECU06_1040-t26_1-p1. Rhea 13679, 13677; KEGG R01529; MetaNetX MNXR104083.
- Alpha-D-Ribose 5-phosphate + D-Xylulose 5-phosphate => Glyceraldehyde 3-phosphate + Sedoheptulose 7-phosphate in the cytoplasm. Transketolase (EC 2.2.1.1), encoded by ECU06_0120-t26_1-p1. MetaNetX MNXR104868.
- Glyceraldehyde 3-phosphate + Sedoheptulose 7-phosphate => D-Erythrose 4-phosphate + D-Fructose 6-phosphate in the cytoplasm. Transaldolase (EC 2.2.1.2), encoded by ECU10_1480. Rhea 17053, 17056; KEGG R01827; MetaNetX MNXR104715.
- D-Erythrose 4-phosphate + D-Xylulose 5-phosphate => D-Fructose 6-phosphate + Glyceraldehyde 3-phosphate in the cytoplasm. Transketolase (EC 2.2.1.1), encoded by ECU06_0120-t26_1-p1. Rhea 27626, 27629; KEGG R01830; MetaNetX MNXR104869.
- Glyceraldehyde 3-phosphate + Sedoheptulose 7-phosphate => D-Erythrose 4-phosphate + Beta-D-Fructose 6-phosphate in the cytoplasm. Transaldolase (EC 2.2.1.2), encoded by ECU10_1480. Rhea 17053, 17056; KEGG R01827; MetaNetX MNXR104715.
- ATP + Sedoheptulose 7-phosphate => ADP + H+ + Sedoheptulose 1,7-bisphosphate in the cytoplasm. Phosphofructokinase (s7p) (EC 2.7.1.11), encoded by (ECU03_0680-t26_1-p1 and ECU03_0680-t26_1-p1) or ECU03_0680-t26_1-p1. Rhea 31446, 31443; KEGG R01843; MetaNetX MNXR102510.
- 2 D-Ribulose 5-phosphate => 2 D-Xylulose 5-phosphate in the cytoplasm. Ribulose 5-Phosphate 3-Epimerase, no gene assigned.
- D-Glucose 6-phosphate + Nicotinamide adenine dinucleotide phosphate => 6-phospho-D-glucono-1,5-lactone + H+ + Nicotinamide adenine dinucleotide phosphate - reduced in the cytoplasm. Glucose 6-phosphate dehydrogenase (EC 1.1.1.363, 1.1.1.49), encoded by ECU08_1850-t26_1-p1. Rhea 15841, 15843; KEGG R00835; MetaNetX MNXR99907.
- 6-phospho-D-glucono-1,5-lactone + H2O => 6-Phospho-D-gluconate + H+ in the cytoplasm. 6-phosphogluconolactonase (EC 3.1.1.31), encoded by ECU04_0730. Rhea 12559, 12558; KEGG R02035; MetaNetX MNXR102539.
- 6-Phospho-D-gluconate + Nicotinamide adenine dinucleotide phosphate => CO2 + Nicotinamide adenine dinucleotide phosphate - reduced + D-Ribulose 5-phosphate in the cytoplasm. Phosphogluconate dehydrogenase (EC 1.1.1.351, 1.1.1.44), encoded by ECU05_0860-t26_1-p1. Rhea 10116, 10119; KEGG R01528; MetaNetX MNXR100389.
- 3 6-phospho-D-glucono-1,5-lactone + 3 H2O => 3 6-Phospho-D-gluconate + 3 H+ in the cytoplasm. 6-Phosphogluconolactonase, no gene assigned.
- D-Glucose 6-phosphate => Beta D glucose 6 phosphate in the cytoplasm. Glucose 6 phosphate isomerase (EC 5.1.3.15, 5.3.1.9), encoded by ECU05_0650-t26_1-p1. MetaNetX MNXR99909.

Genes: ECU10_0180-t26_1-p1, ECU06_0120-t26_1-p1, ECU08_1850-t26_1-p1, ECU05_0860-t26_1-p1, ECU05_0650-t26_1-p1, ECU03_0680-t26_1-p1, ECU06_1040-t26_1-p1, ECU04_0730, ECU10_1480